AGORA2 Cutibacterium acnes HL013PA2: Glutamate metabolism
Organism: Cutibacterium acnes HL013PA2
9 reactions and 14 genes.

1. glutamate racemase (GLUR), EC 5.1.1.3
   D-Glutamate <-> L-glutamate  (cytosol)
   Genes: 765070.3.115.peg

2. ATP:L-glutamate 1-phosphotransferase (G1PT)
   ATP + L-glutamate + H+ <-> ADP + L-Glutamyl 1-phosphate  (cytosol)
   Genes: HMPREF9568_RS00460 or WP_002515073.1 or WP_002515585.1

3. Glutamine Synthetase (GLNS), EC 6.3.1.2
   ATP + L-glutamate + Ammonium -> ADP + L-glutamine + H+ + phosphate  (cytosol)
   Genes: 765070.3.685_18.peg or 765070.3.692_18.peg

4. L-Glutamate:NADP+ oxidoreductase (transaminating) (GLUOX), EC 1.4.1.13
   2 L-glutamate + NADP+ <-> 2-Oxoglutarate + L-glutamine + H+ + NADPH  (cytosol)
   Genes: HMPREF9568_RS01955 and HMPREF9568_RS01950

5. glutamate dehydrogenase (NADP) (GLUDy), EC 1.4.1.4
   L-glutamate + H2O + NADP+ <-> 2-Oxoglutarate + H+ + NADPH + Ammonium  (cytosol)
   Genes: 765070.3.920_8.peg

6. glutamate synthase (NADH2) (GLUSx), EC 1.4.1.13
   2-Oxoglutarate + L-glutamine + H+ + NADH -> 2 L-glutamate + NAD+  (cytosol)
   Genes: 765070.3.1443_2.peg or 765070.3.1995_2.peg or 765070.3.1996_1.peg

7. glutamate dehydrogenase (NAD) (GLUDxi), EC 1.4.1.4
   L-glutamate + H2O + NAD+ -> 2-Oxoglutarate + H+ + NADH + Ammonium  (cytosol)
   Genes: 765070.3.1792_7.peg

8. 1-pyrroline-5-carboxylate dehydrogenase (P5CD), EC 1.5.1.12
   1-Pyrroline-5-carboxylate + 2 H2O + NAD+ -> L-glutamate + H+ + NADH  (cytosol)
   Genes: HMPREF9568_RS07670

9. 1-pyrroline-5-carboxylate dehydrogenase (PUTA3), EC 1.5.1.12
   L-Glutamate 5-semialdehyde + H2O + NAD+ -> L-glutamate + 2 H+ + NADH  (cytosol)
   Genes: HMPREF9568_RS07670

Genes: HMPREF9568_RS00460, WP_002515073.1, WP_002515585.1, 765070.3.685_18.peg, 765070.3.692_18.peg, 765070.3.1792_7.peg, 765070.3.920_8.peg, HMPREF9568_RS01955, HMPREF9568_RS01950, 765070.3.115.peg, 765070.3.1443_2.peg, 765070.3.1995_2.peg, 765070.3.1996_1.peg, HMPREF9568_RS07670